A KEGG organism pathway
Organism: Streptococcus suis P1/7 (serotype 2) (Prokaryotes > Bacteria > Bacilli > Streptococcus)
Derived from the reference map by orthology, which does not show that the pathway is active here.

Genes:
- rgpG (SSU1672): putative glycosyl transferase [K02851; EC 2.7.8.33, 2.7.8.35]

This pathway is O-Antigen repeat unit biosynthesis - Streptococcus suis P1/7 (serotype 2).
KEGG pathway ssi00542
Class: Metabolism > Glycan biosynthesis and metabolism

O-antigen is a repetitive glycan polymer synthesized as the most variable part in the lipopolysaccharide (LPS) biosynthesis (map00541). Structural diversity of O-antigen repeat units results from genetic diversity as summarized here for completely sequenced Escherichia coli genomes, many of which are for pathogenic strains.
